# Folate biosynthesis - Anaplasma phagocytophilum JM
KEGG pathway apha00790
Organism: Anaplasma phagocytophilum JM (Prokaryotes > Bacteria > Alphaproteobacteria > Anaplasma)
Projected from a reference pathway through KEGG orthologs, so not all of it need apply to this organism.
Class: Metabolism > Metabolism of cofactors and vitamins

## Tetrahydrofolate biosynthesis, GTP => THF (module M00126, partly present)
Step 1: GTP => Formamidopyrimidine nucleoside triphosphate. GTP + H2O <=> Formamidopyrimidine nucleoside triphosphate (R00428, EC 3.5.4.16). Catalysed by GTP cyclohydrolase IA: WSQ_03335, WSQ_03785.
Step 2: Formamidopyrimidine nucleoside triphosphate => 2,5-Diaminopyrimidine nucleoside triphosphate. Formamidopyrimidine nucleoside triphosphate + H2O <=> 2,5-Diaminopyrimidine nucleoside triphosphate + Formate (R05046, EC 3.5.4.16). Catalysed by GTP cyclohydrolase IA: WSQ_03335, WSQ_03785.
Step 3: 2,5-Diaminopyrimidine nucleoside triphosphate <=> 2,5-Diamino-6-(5'-triphosphoryl-3',4'-trihydroxy-2'-oxopentyl)-amino-4-oxopyrimidine (R05048, EC 3.5.4.16). Catalysed by GTP cyclohydrolase IA: WSQ_03335, WSQ_03785.
Step 4: 2,5-Diamino-6-(5'-triphosphoryl-3',4'-trihydroxy-2'-oxopentyl)-amino-4-oxopyrimidine => 7,8-Dihydroneopterin 3'-triphosphate. 7,8-Dihydroneopterin 3'-triphosphate + H2O <=> 2,5-Diamino-6-(5'-triphosphoryl-3',4'-trihydroxy-2'-oxopentyl)-amino-4-oxopyrimidine (R04639, EC 3.5.4.16). Catalysed by GTP cyclohydrolase IA: WSQ_03335, WSQ_03785.
Step 5: 7,8-Dihydroneopterin 3'-triphosphate => Dihydroneopterin phosphate. Reaction R04638. No gene is listed for this step.
Step 6: Dihydroneopterin phosphate => 7,8-Dihydroneopterin. Reaction R04621. No gene is listed for this step.
Step 7: 7,8-Dihydroneopterin => 6-(Hydroxymethyl)-7,8-dihydropterin. 7,8-Dihydroneopterin <=> Glycolaldehyde + 6-(Hydroxymethyl)-7,8-dihydropterin (R03504, EC 4.1.2.25). Catalysed by 7,8-dihydroneopterin aldolase/epimerase/oxygenase: WSQ_02980.
Step 8: 6-(Hydroxymethyl)-7,8-dihydropterin => 6-Hydroxymethyl-7,8-dihydropterin diphosphate. ATP + 6-(Hydroxymethyl)-7,8-dihydropterin <=> AMP + 6-Hydroxymethyl-7,8-dihydropterin diphosphate (R03503, EC 2.7.6.3). Catalysed by 2-amino-4-hydroxy-6-hydroxymethyldihydropteridine diphosphokinase: WSQ_01015.
Step 9: From the product of step 7: 6-(Hydroxymethyl)-7,8-dihydropterin => Dihydropteroate. 6-(Hydroxymethyl)-7,8-dihydropterin + 4-Aminobenzoate <=> Dihydropteroate + H2O (R03066, EC 2.5.1.15). Catalysed by dihydropteroate synthase: WSQ_01200.
Step 10: From the product of step 8: 6-Hydroxymethyl-7,8-dihydropterin diphosphate => Dihydropteroate. 6-Hydroxymethyl-7,8-dihydropterin diphosphate + 4-Aminobenzoate <=> Diphosphate + Dihydropteroate (R03067, EC 2.5.1.15). Catalysed by dihydropteroate synthase: WSQ_01200.
Step 11: Dihydropteroate => Dihydrofolate. ATP + Dihydropteroate + L-Glutamate <=> ADP + Orthophosphate + Dihydrofolate (R02237, EC 6.3.2.12, 6.3.2.17). Catalysed by dihydrofolate synthase / folylpolyglutamate synthase: WSQ_03515.
Step 12: Dihydrofolate <=> Tetrahydrofolate. Reaction R00936 or R00939. No gene is listed for this step.

## Further reactions
- GTP => 2,5-Diamino-6-(5-phospho-D-ribosylamino)pyrimidin-4(3H)-one. GTP + 4 H2O <=> Formate + 2,5-Diamino-6-(5-phospho-D-ribosylamino)pyrimidin-4(3H)-one + 2 Orthophosphate (R00425, EC 3.5.4.25). Catalysed by GTP cyclohydrolase II: WSQ_06165.
- 7,8-Dihydroneopterin => 7,8-Dihydroxanthopterin. 7,8-Dihydroneopterin + Oxygen <=> 7,8-Dihydroxanthopterin + Formate + Glycolaldehyde (R11037, EC 1.13.11.81). Catalysed by 7,8-dihydroneopterin aldolase/epimerase/oxygenase: WSQ_02980.
- 7,8-Dihydroneopterin <=> 7,8-Dihydromonapterin (R11073, EC 5.1.99.8). Catalysed by 7,8-dihydroneopterin aldolase/epimerase/oxygenase: WSQ_02980.
- Tetrahydrofolate <=> THF-L-glutamate. ATP + Tetrahydrofolate + L-Glutamate <=> ADP + Orthophosphate + THF-L-glutamate (R00942, EC 6.3.2.17). Catalysed by dihydrofolate synthase / folylpolyglutamate synthase: WSQ_03515.
- THF-polyglutamate <=> THF-polyglutamate. ATP + THF-polyglutamate(n) + L-Glutamate <=> ADP + Orthophosphate + THF-polyglutamate(n+1) (R04241, EC 6.3.2.17). Catalysed by dihydrofolate synthase / folylpolyglutamate synthase: WSQ_03515.
